One subsystem of 1249654.3 (emmamglass/PATHGENN), a genome-scale metabolic model of Ehrlichia chaffeensis str. Osceola: 4 reactions and 9 genes.
The model file names no subsystems; reactions are grouped by the subsystem or pathway that their identifiers have in BiGG, VMH, KEGG or MetaCyc, so a group may be only a fragment of its pathway.
Gene identifiers with a prefix, such as sali:L593_11230, appear to be sequence matches in KEGG and can belong to other species.

reaction | equation | compartment | EC | gene rule | PMID
Hydrogen selenide:NADP+ oxidoreductase | Selenite + 3 NADPH + 4 H+ ⇌ Selenide + 3 H2O + 3 NADP | cytosol | 1.8.1.-, 1.8.1.9 | sali:L593_11230 or ech:ECH_0735 or ech:ECH_0649 or mkn:MKAN_27165 | -
methaneselenol:NADP+ oxidoreductase | Methylselenic acid + 2 NADPH + 3 H+ ⇌ Methaneselenol + 2 H2O + 2 NADP | cytosol | 1.8.1.9 | sali:L593_11230 or ech:ECH_0735 or ech:ECH_0649 or mkn:MKAN_27165 | -
ATP:selenate adenylyltransferase | Selenate + ATP ⇌ PPi + Adenylylselenate | cytosol | 2.7.7.4 | taz:TREAZ_1731 or cdq:BOQ54_18705 or star:G3545_22785 or rpe:RPE_1761 | -
5-methyltetrahydropteroyltri-L-glutamate:L-selenohomocysteine Se-methyltransferase | 5-Methyltetrahydropteroyltri-L-glutamate + Selenohomocysteine ⇌ Tetrahydropteroyltri-L-glutamate + Selenomethionine | cytosol | 2.1.1.13, 2.1.1.14 | daa:AKL17_2636 | -

Genes: sali:L593_11230, ech:ECH_0735, ech:ECH_0649, mkn:MKAN_27165, taz:TREAZ_1731, cdq:BOQ54_18705, star:G3545_22785, rpe:RPE_1761, daa:AKL17_2636

Subsystem: Selenocompound metabolism